pkno (Chenmengpin/computational-biology): Phospholipid Metabolism;Utilization of phospholipids
Organism: an organism or community that the file does not name
8 reactions and 4 genes.

- H2O + lysophosphatidylcholine(plasmodium,C16:0) → sn-Glycero-3-phosphocholine + H+ + Hexadecanoate(n-C16:0) in the cytosol. lysophospholipase (lysophosphatidylcholine,  C16:0), encoded by PKNH_0108300 or PKNH_1301100 or PKNH_0108400 or PKNH_0516400.
- H2O + lysophosphatidylcholine(plasmodium,C18:1) → sn-Glycero-3-phosphocholine + H+ + octadecenoate(n-C18:1) in the cytosol. lysophospholipase (C18:1), encoded by PKNH_0108300 or PKNH_1301100 or PKNH_0108400 or PKNH_0516400.
- H2O + lysophosphatidylcholine(plasmodium,C18:2) → sn-Glycero-3-phosphocholine + H+ + linoleicacid(allcisC18:2)n-6 in the cytosol. lysophospholipase (C18:w), encoded by PKNH_0108300 or PKNH_1301100 or PKNH_0108400 or PKNH_0516400.
- H2O + lysophosphatidylcholine(plasmodium,C20:4) → arachidonicacid + sn-Glycero-3-phosphocholine + H+ in the cytosol. lysophospholipase (C20:4), encoded by PKNH_0108300 or PKNH_1301100 or PKNH_0108400 or PKNH_0516400.
- H2O + lysophosphatidylethanolamine(plasmodium,C16:0) → sn-Glycero-3-phosphoethanolamine + H+ + Hexadecanoate(n-C16:0) in the cytosol. lysophospholipase (lysophosphatidylethanolamine, C16:0), encoded by PKNH_0108300 or PKNH_1301100 or PKNH_0108400 or PKNH_0516400.
- H2O + lysophosphatidylethanolamine(plasmodium,C18:1) → sn-Glycero-3-phosphoethanolamine + H+ + octadecenoate(n-C18:1) in the cytosol. lysophospholipase (lysophosphatidylethanolamine, C18:1), encoded by PKNH_0108300 or PKNH_1301100 or PKNH_0108400 or PKNH_0516400.
- H2O + lysophosphatidylethanolamine(plasmodium,C18:2) → sn-Glycero-3-phosphoethanolamine + H+ + linoleicacid(allcisC18:2)n-6 in the cytosol. lysophospholipase (lysophosphatidylethanolamine, C18:2), encoded by PKNH_0108300 or PKNH_1301100 or PKNH_0108400 or PKNH_0516400.
- H2O + lysophosphatidylethanolamine(plasmodium,C20:4) → arachidonicacid + sn-Glycero-3-phosphoethanolamine + H+ in the cytosol. lysophospholipase (lysophosphatidylethanolamine, C20:4), encoded by PKNH_0108300 or PKNH_1301100 or PKNH_0108400 or PKNH_0516400.

Genes: PKNH_0108300, PKNH_1301100, PKNH_0108400, PKNH_0516400